A KEGG organism pathway
Organism: Plantactinospora sp. KBS50 (Prokaryotes > Bacteria > Actinomycetota > Plantactinospora)
Derived from the reference map by orthology, which does not show that the pathway is active here.

## Genes
CIK06_04030: DNA-directed RNA polymerase subunit beta [K03043; EC 2.7.7.6]
rpoC (CIK06_04035): DNA-directed RNA polymerase subunit beta' [K03046; EC 2.7.7.6]
CIK06_04220: DNA-directed RNA polymerase subunit alpha [K03040; EC 2.7.7.6]
CIK06_11565: DNA-directed RNA polymerase subunit omega [K03060; EC 2.7.7.6]

This pathway is RNA polymerase - Plantactinospora sp. KBS50.
KEGG pathway plk03020
Class: Genetic Information Processing > Transcription
